Pathway: Taurine and hypotaurine metabolism - Paenibacillus sp. S02
KEGG pathway pasz00430
Organism: Paenibacillus sp. S02 (Prokaryotes > Bacteria > Bacilli > Paenibacillus)
Projected from a reference pathway through KEGG orthologs, so not all of it need apply to this organism.
Only part of this genome's gene assignments is listed here.
Class: Metabolism > Metabolism of other amino acids

## Phosphate acetyltransferase-acetate kinase pathway, acetyl-CoA => acetate (module M00579, complete in this genome)
1. Acetyl-CoA <=> Acetyl phosphate. Acetyl-CoA + Orthophosphate <=> CoA + Acetyl phosphate (R00230, EC 2.3.1.8). Catalysed by putative phosphotransacetylase: pduL (KAI36_02110).
2. Acetyl phosphate <=> Acetate. ATP + Acetate <=> ADP + Acetyl phosphate (R00315, EC 2.7.2.1). Catalysed by acetate kinase: ackA (KAI36_03053).

## Modules complete in this genome
* Phosphate acetyltransferase-acetate kinase pathway, acetyl-CoA => acetate (M00579)
